bin27.mdl (vicru93/Community-scale-metabolic-modelling-in-AD): Glutathione metabolism
Organism: an organism or community that the file does not name
3 reactions and 6 genes.
The model file names no subsystems; reactions are grouped by the subsystem or pathway that their identifiers have in BiGG, VMH, KEGG or MetaCyc, so a group may be only a fragment of its pathway.

1. Glutathione:hydrogen-peroxide oxidoreductase, EC 1.11.1.9
   H2O2 + 2 GSH => 2 H2O + Oxidized glutathione  (cytosol)
   Genes: bin27.fa_assembly.RAST.CDS.384

2. glutathione gamma-glutamylaminopeptidase, EC 2.3.2.2, 3.4.19.13
   H2O + GSH <=> L-Glutamate + Cys-Gly  (cytosol)
   Genes: bin27.fa_assembly.RAST.CDS.1439

3. L-cysteinylglycine dipeptidase, EC 3.4.11.1, 3.4.11.2, 3.4.13.18, 3.4.11.23, 3.4.13.-
   H2O + Cys-Gly <=> Glycine + L-Cysteine  (cytosol)
   Genes: bin27.fa_assembly.RAST.CDS.1309 and bin27.fa_assembly.RAST.CDS.220 and bin27.fa_assembly.RAST.CDS.220_mRNA and bin27.fa_assembly.RAST.CDS.1309_mRNA

Genes: bin27.fa_assembly.RAST.CDS.1309, bin27.fa_assembly.RAST.CDS.220, bin27.fa_assembly.RAST.CDS.220_mRNA, bin27.fa_assembly.RAST.CDS.1309_mRNA, bin27.fa_assembly.RAST.CDS.384, bin27.fa_assembly.RAST.CDS.1439